2702.499 (emmamglass/bacterialvaginosis_interactions): Glycolysis / Gluconeogenesis
Organism: Gardnerella vaginalis
17 reactions and 22 genes.
The model file names no subsystems; reactions are grouped by the subsystem or pathway that their identifiers have in BiGG, VMH, KEGG or MetaCyc, so a group may be only a fragment of its pathway.
Gene identifiers with a prefix, such as bths:CNY62_11350, appear to be sequence matches in KEGG and can belong to other species.

- 3-Phosphoglycerate <=> 2-Phospho-D-glycerate in the cytosol. 2-Phospho-D-glycerate 2,3-phosphomutase (EC 5.4.2.1, 5.4.2.11, 5.4.2.12), encoded by bths:CNY62_11350 or mib:UY43_C0001G0586 or roa:Pd630_LPD07389 or gvg:HMPREF0421_20538 or bcho:BcFMB_06125.
- 2-Phospho-D-glycerate <=> Phosphoenolpyruvate + H2O in the cytosol. 14-3-2-protein (EC 4.2.1.11), encoded by gvg:HMPREF0421_20718.
- ADP + Phosphoenolpyruvate + H+ <=> ATP + Pyruvate in the cytosol. ATP:pyruvate 2-O-phosphotransferase (EC 2.7.1.40), encoded by gvh:HMPREF9231_0596.
- L-Lactate + NAD <=> NADH + Pyruvate + H+ in the cytosol. (S)-Lactate:NAD+ oxidoreductase (EC 1.1.1.27), encoded by gvg:HMPREF0421_20527 or gva:HMPREF0424_0663.
- Pyruvate + TPP + H+ => CO2 + 2-Hydroxyethyl-ThPP in the cytosol. pyruvate dehydrogenase E1 component alpha subunit (EC 1.2.4.1, 2.2.1.6, 4.1.1.1), encoded by gvh:HMPREF9231_0674.
- Glucose-1-phosphate <=> D-glucose-6-phosphate in the cytosol. Phosphoglucomutase (EC 5.4.2.2, 5.4.2.5), encoded by gva:HMPREF0424_0298 or stur:STURON_00823.
- D-glucose-6-phosphate <=> beta-D-Glucose 6-phosphate in the cytosol. Glucose-6-Phosphate Isomerase (EC 5.1.3.15, 5.3.1.9), encoded by gvh:HMPREF9231_0314.
- beta-D-Glucose + ATP <=> beta-D-Glucose 6-phosphate + ADP + H+ in the cytosol. Glucokinase (EC 2.7.1.1, 2.7.1.2), encoded by gvg:HMPREF0421_20174.
- beta-D-Glucose 6-phosphate <=> D-fructose-6-phosphate in the cytosol. Glucose-6-Phosphate Isomerase (EC 5.3.1.9), encoded by gvh:HMPREF9231_0314.
- 1,6-di-O-phosphonato-beta-D-fructofuranose <=> Glycerone-phosphate + Glyceraldehyde3-phosphate in the cytosol. 1,6-Diphosphofructose aldolase (EC 4.1.2.13), encoded by gvg:HMPREF0421_20056.
- Glyceraldehyde3-phosphate <=> Glycerone-phosphate in the cytosol. Triosephosphate Isomerase (EC 5.3.1.1), encoded by gvg:HMPREF0421_20768.
- NAD + Phosphate + Glyceraldehyde3-phosphate <=> NADH + H+ + 1,3-Bisphospho-D-glycerate in the cytosol. 3-phosphoglyceraldehyde dehydrogenase (EC 1.2.1.12, 1.2.1.59), encoded by gvg:HMPREF0421_21168.
- ATP + 3-Phosphoglycerate <=> 1,3-Bisphospho-D-glycerate + ADP in the cytosol. 3-PGK (EC 2.7.2.3), encoded by gvg:HMPREF0421_20767 or dsd:GD606_04755.
- Ethanol + NAD <=> NADH + H+ + Acetaldehyde in the cytosol. ALCOHOL-DEHYDROG-RXN (EC 1.1.1.1, 1.1.1.71), encoded by gvh:HMPREF9231_0240 or gvg:HMPREF0421_20841.
- H2O + Glucose-1-phosphate => Phosphate + ALPHA-D-GLUCOSE in the cytosol. Alpha-D-Glucose-1-Phosphate Phosphohydrolase (EC 3.1.3.10), encoded by gvh:HMPREF9231_1023.
- ALPHA-D-GLUCOSE + ATP <=> ADP + H+ + 6-O-phosphonato-alpha-D-glucopyranose in the cytosol. ATP:alpha-D-glucose 6-phosphotransferase (EC 2.7.1.1, 2.7.1.2), encoded by gvg:HMPREF0421_20174.
- 6-O-phosphonato-alpha-D-glucopyranose <=> 6-O-phosphonato-beta-D-fructofuranose in the cytosol. RXN-6182 (EC 5.3.1.9), encoded by gvh:HMPREF9231_0314.